Pathway: Metabolic pathways - Pseudomonas brenneri (part 8 of 9)
KEGG pathway pbre01100
Organism: Pseudomonas brenneri (Prokaryotes > Bacteria > other Gammaproteobacteria > Pseudomonas)
Genes are placed on KEGG's reference pathway by orthology. The organism may not use every step.

Further reactions
- UDP-N-acetylmuramoyl-L-alanyl-D-glutamyl-6-carboxy-L-lysyl-D-alanyl-D-alanine <=> Undecaprenyl-diphospho-N-acetylmuramoyl-L-alanyl-D-glutamyl-meso-2,6-diaminopimeloyl-D-alanyl-D-alanine. UDP-N-acetylmuramoyl-L-alanyl-D-glutamyl-6-carboxy-L-lysyl-D-alanyl-D-alanine + di-trans,poly-cis-Undecaprenyl phosphate <=> UMP + Undecaprenyl-diphospho-N-acetylmuramoyl-L-alanyl-D-glutamyl-meso-2,6-diaminopimeloyl-D-alanyl-D-alanine (R05630, EC 2.7.8.13). Catalysed by phospho-N-acetylmuramoyl-pentapeptide-transferase: mraY (QDY63_24385).
- Undecaprenyl-diphospho-N-acetylmuramoyl-L-alanyl-D-glutamyl-meso-2,6-diaminopimeloyl-D-alanyl-D-alanine <=> Undecaprenyl-diphospho-N-acetylmuramoyl-(N-acetylglucosamine)-L-alanyl-D-glutamyl-meso-2,6-diaminopimeloyl-D-alanyl-D-alanine. Undecaprenyl-diphospho-N-acetylmuramoyl-L-alanyl-D-glutamyl-meso-2,6-diaminopimeloyl-D-alanyl-D-alanine + UDP-N-acetyl-alpha-D-glucosamine <=> Undecaprenyl-diphospho-N-acetylmuramoyl-(N-acetylglucosamine)-L-alanyl-D-glutamyl-meso-2,6-diaminopimeloyl-D-alanyl-D-alanine + UDP (R05032, EC 2.4.1.227). Catalysed by UDP-N-acetylglucosamine--N-acetylmuramyl-(pentapeptide) pyrophosphoryl-undecaprenol N-acetylglucosamine transferase: murG (QDY63_24370).
- UDP-glucose <=> D-Glucose 1-phosphate. UDP-glucose + H2O <=> UMP + D-Glucose 1-phosphate (R00287, EC 3.6.1.9). Catalysed by nucleoside triphosphate diphosphatase: mazG.
- alpha,alpha'-Trehalose 6-phosphate <=> D-Glucose. H2O + alpha,alpha'-Trehalose 6-phosphate <=> D-Glucose + D-Glucose 6-phosphate (R00837, EC 3.2.1.93). Catalysed by trehalose-6-phosphate hydrolase: treC (QDY63_06735).
- Cellobiose <=> D-Glucose. Cellobiose + H2O <=> 2 D-Glucose (R00306, EC 3.2.1.21). Catalysed by beta-glucosidase: bglX.
- Cellodextrin <=> Cellobiose. Cellodextrin + (n-2) H2O <=> (n-2) D-Glucose + Cellobiose (R02887, EC 3.2.1.21). Catalysed by beta-glucosidase: bglX.
- beta-D-Glucoside <=> D-Glucose. beta-D-Glucoside + H2O <=> D-Glucose + ROH (R03527, EC 3.2.1.21). Catalysed by beta-glucosidase: bglX.
- D-Glucuronolactone <=> D-Glucarate. D-Glucuronolactone + NAD+ + 2 H2O <=> D-Glucarate + NADH + H+ (R02957, EC 1.2.1.3). Catalysed by aldehyde dehydrogenase (NAD+): QDY63_15590, QDY63_19140.
- 5-Dehydro-4-deoxy-D-glucarate <=> 2,5-Dioxopentanoate. 5-Dehydro-4-deoxy-D-glucarate <=> 2,5-Dioxopentanoate + H2O + CO2 (R02279, EC 4.2.1.41). Catalysed by 5-dehydro-4-deoxyglucarate dehydratase: kdgD (QDY63_24820).
- 2,5-Dioxopentanoate <=> 2-Oxoglutarate. 2,5-Dioxopentanoate + NAD+ + H2O <=> 2-Oxoglutarate + NADH + H+ (R11768, EC 1.2.1.-). Catalysed by alpha-ketoglutaric semialdehyde dehydrogenase: QDY63_24815.
- L-Lyxonate <=> 2-Dehydro-3-deoxy-L-arabinonate. L-Lyxonate <=> 2-Dehydro-3-deoxy-L-arabinonate + H2O (R12761, EC 4.2.1.176). Catalysed by L-lyxonate dehydratase: QDY63_21285.
- O-Succinyl-L-homoserine <=> L-Homocysteine. O-Succinyl-L-homoserine + Hydrogen sulfide <=> L-Homocysteine + Succinate (R01288, EC 2.5.1.-). Catalysed by O-succinylhomoserine sulfhydrylase: QDY63_10500.
- Toluate <=> cis-1,2-Dihydroxy-4-methylcyclohexa-3,5-diene-1-carboxylate. Toluate + Oxygen + NADPH + H+ <=> cis-1,2-Dihydroxy-4-methylcyclohexa-3,5-diene-1-carboxylate + NADP+ (R05291, EC 1.14.12.-). Catalysed by benzoate/toluate 1,2-dioxygenase subunit alpha: QDY63_15505; benzoate/toluate 1,2-dioxygenase subunit beta: benB; benzoate/toluate 1,2-dioxygenase reductase component: benC.
- cis-1,2-Dihydroxy-4-methylcyclohexa-3,5-diene-1-carboxylate <=> 4-Methylcatechol. cis-1,2-Dihydroxy-4-methylcyclohexa-3,5-diene-1-carboxylate + NADP+ <=> 4-Methylcatechol + CO2 + NADPH + H+ (R05293, EC 1.3.1.67). Catalysed by dihydroxycyclohexadiene carboxylate dehydrogenase: QDY63_15520.
- Indole-3-acetaldehyde <=> Indole-3-acetate. Indole-3-acetaldehyde + NAD+ + H2O <=> Indole-3-acetate + NADH + H+ (R02678, EC 1.2.1.3). Catalysed by aldehyde dehydrogenase (NAD+): QDY63_15590, QDY63_19140.
- (Indol-3-yl)acetamide <=> Indole-3-acetate. (Indol-3-yl)acetamide + H2O <=> Indole-3-acetate + Ammonia (R03096, EC 3.5.1.4). Catalysed by amidase: QDY63_07795, QDY63_11530, QDY63_11905.
- 3-Indoleacetonitrile <=> Indole-3-acetate. 3-Indoleacetonitrile + 2 H2O <=> Indole-3-acetate + Ammonia (R03093, EC 3.5.5.1). Catalysed by nitrilase: QDY63_18215.
- 4-Hydroxybenzoyl-CoA <=> 4-Hydroxybenzoate. 4-Hydroxybenzoyl-CoA + H2O <=> 4-Hydroxybenzoate + CoA (R01301, EC 3.1.2.23). Catalysed by 4-hydroxybenzoyl-CoA thioesterase: ybgC (QDY63_22660).
- 3,4-Dihydroxyphenylacetaldehyde <=> 3,4-Dihydroxyphenylacetate. 3,4-Dihydroxyphenylacetaldehyde + NAD+ + H2O <=> 3,4-Dihydroxyphenylacetate + NADH + H+ (R03300, EC 1.2.1.39). Catalysed by phenylacetaldehyde dehydrogenase: QDY63_11500, QDY63_11615.
- L-Formylkynurenine <=> Formylanthranilate. L-Formylkynurenine + H2O <=> Formylanthranilate + L-Alanine (R03936, EC 3.7.1.3). Catalysed by kynureninase: kynU.
- Formylanthranilate <=> Anthranilate. Formylanthranilate + H2O <=> Formate + Anthranilate (R00988, EC 3.5.1.9). Catalysed by arylformamidase: kynB.
- Anthranilate <=> L-Kynurenine. L-Kynurenine + H2O <=> Anthranilate + L-Alanine (R00987, EC 3.7.1.3). Catalysed by kynureninase: kynU.
- 3-Hydroxyanthranilate <=> Cinnavalininate. 2 3-Hydroxyanthranilate + 4 Oxygen <=> Cinnavalininate + 2 Superoxide + 2 Hydrogen peroxide + 2 H+ (R02670, EC 1.11.1.6). Catalysed by catalase: katE (QDY63_01715), QDY63_09745, QDY63_12200, katB (QDY63_25515), QDY63_26590.
- Nicotinate D-ribonucleotide <=> Nicotinate. Nicotinate D-ribonucleotide + Diphosphate + ADP + Orthophosphate <=> Nicotinate + 5-Phospho-alpha-D-ribose 1-diphosphate + ATP + H2O + H+ (R01724, EC 6.3.4.21). Catalysed by nicotinate phosphoribosyltransferase: pncB (QDY63_04085).
- Nicotinate D-ribonucleotide <=> Deamino-NAD+. Deamino-NAD+ + H2O <=> AMP + Nicotinate D-ribonucleotide (R03004, EC 3.6.1.22, 3.6.1.9). Catalysed by NAD+ diphosphatase: nudC (QDY63_15760); nucleoside triphosphate diphosphatase: mazG.
- Nicotinate D-ribonucleotide <=> Nicotinate D-ribonucleoside. Nicotinate D-ribonucleotide + H2O <=> Nicotinate D-ribonucleoside + Orthophosphate (R03346, EC 3.1.3.5). Catalysed by 5'-nucleotidase: QDY63_19680; 5'/3'-nucleotidase: surE.
- NAD+ <=> NADP+. ATP + NAD+ <=> ADP + NADP+ (R00104, EC 2.7.1.23). Catalysed by NAD+ kinase: QDY63_16465.
- NAD+ <=> NADP+. NADPH + NAD+ <=> NADP+ + NADH (R00112, EC 1.6.1.1). Catalysed by NAD(P) transhydrogenase: sthA (QDY63_20585).
- NAD+ <=> Nicotinamide. NAD+ + Histone N6-acetyl-L-lysine + H2O <=> Nicotinamide + Histone-L-lysine + O-Acetyl-ADP-ribose + H+ (R10633, EC 2.3.1.286). Catalysed by NAD-dependent protein deacetylase/lipoamidase: QDY63_26420.
- NAD+ <=> Nicotinamide. NAD+ + Protein N6-acetyl-L-lysine + H2O <=> Nicotinamide + Protein lysine + O-Acetyl-ADP-ribose + H+ (R10634, EC 2.3.1.286). Catalysed by NAD-dependent protein deacetylase/lipoamidase: QDY63_26420.
- NAD+ <=> NADP+. NADPH + NAD+ + H+ <=> NADP+ + NADH + H+ (R13176, EC 7.1.1.1). Catalysed by proton-translocating NAD(P)+ transhydrogenase subunit alpha: QDY63_01915, QDY63_01920; proton-translocating NAD(P)+ transhydrogenase subunit beta: QDY63_01910.
- dGDP <=> dGTP. dGTP + Pyruvate <=> dGDP + Phosphoenolpyruvate (R01858, EC 2.7.1.40). Catalysed by pyruvate kinase: pyk.
- dGDP <=> dGMP. ATP + dGMP <=> ADP + dGDP (R02090, EC 2.7.4.8). Catalysed by guanylate kinase: gmk.
- dCDP <=> dCMP. ATP + dCMP <=> ADP + dCDP (R01665, EC 2.7.4.25). Catalysed by CMP/dCMP kinase: QDY63_14665, cmk.
- 4-Methyl-2-oxopentanoate <=> L-Leucine. L-Leucine + H2O + NAD+ <=> 4-Methyl-2-oxopentanoate + Ammonia + NADH + H+ (R01088, EC 1.4.1.9). Catalysed by leucine dehydrogenase: QDY63_06065.
- Links Enzyme N6-(lipoyl)lysine + 4-Methyl-2-oxopentanoate and [Dihydrolipoyllysine-residue (2-methylpropanoyl)transferase] S-(3-methylbutanoyl)dihydrolipoyllysine. 4-Methyl-2-oxopentanoate + Enzyme N6-(lipoyl)lysine <=> [Dihydrolipoyllysine-residue (2-methylpropanoyl)transferase] S-(3-methylbutanoyl)dihydrolipoyllysine + CO2 (R01702, EC 1.2.4.4). Catalysed by 2-oxoisovalerate dehydrogenase E1 component subunit alpha: QDY63_12600; 2-oxoisovalerate dehydrogenase E1 component subunit beta: QDY63_12595.
- GDP-mannose <=> GDP-D-mannuronate. GDP-mannose + H2O + 2 NAD+ <=> GDP-D-mannuronate + 2 NADH + 2 H+ (R00880, EC 1.1.1.132). Catalysed by GDP-mannose 6-dehydrogenase: QDY63_24165.
- GDP-D-mannuronate <=> (beta-D-Mannuronate)n. GDP-D-mannuronate + (beta-D-Mannuronate)n <=> (beta-D-Mannuronate)n + GDP (R08692, EC 2.4.1.33). Catalysed by mannuronan synthase: alg8 (QDY63_24170); mannuronan synthase: QDY63_24175.
- (beta-D-Mannuronate)n <=> (Alginate)n (R08693, EC 5.1.3.37). Catalysed by mannuronan 5-epimerase: algG (QDY63_24190).
- (Alginate)n <=> Oligouronide with 4-deoxy-alpha-L-erythro-hex-4-enopyranuronosyl group (R03706, EC 4.2.2.3). Catalysed by poly(beta-D-mannuronate) lyase: QDY63_24200.
- L-Alanine <=> D-Alanine (R00401, EC 5.1.1.1). Catalysed by alanine racemase: alr (QDY63_00030).
- (1R,6S)-1,6-Dihydroxycyclohexa-2,4-diene-1-carboxylate <=> Benzoate. Benzoate + NADPH + H+ + Oxygen <=> (1R,6S)-1,6-Dihydroxycyclohexa-2,4-diene-1-carboxylate + NADP+ (R05622, EC 1.14.12.10). Catalysed by benzoate/toluate 1,2-dioxygenase subunit alpha: QDY63_15505; benzoate/toluate 1,2-dioxygenase subunit beta: benB; benzoate/toluate 1,2-dioxygenase reductase component: benC.
- L-Citrulline <=> L-Arginine. L-Arginine + H2O <=> L-Citrulline + Ammonia (R00552, EC 3.5.3.6). Catalysed by arginine deiminase: arcA (QDY63_22525).
- 4-Guanidinobutanamide <=> 4-Guanidinobutanoate. 4-Guanidinobutanamide + H2O <=> 4-Guanidinobutanoate + Ammonia (R03180, EC 3.5.1.4). Catalysed by amidase: QDY63_07795, QDY63_11530, QDY63_11905.
- 4-Guanidinobutanoate <=> 4-Aminobutanoate. 4-Guanidinobutanoate + H2O <=> 4-Aminobutanoate + Urea (R01990, EC 3.5.3.7). Catalysed by guanidinobutyrase: speB (QDY63_08680).
- L-Arginine <=> D-Arginine (R00567, EC 5.1.1.10). Catalysed by amino-acid racemase: QDY63_15105; amino-acid racemase: alr.
- 4-Guanidinobutanal <=> 4-Guanidinobutanoate. 4-Guanidinobutanal + NAD+ + H2O <=> 4-Guanidinobutanoate + NADH + H+ (R03177, EC 1.2.1.54). Catalysed by 4-guanidinobutyraldehyde dehydrogenase / NAD-dependent aldehyde dehydrogenase: QDY63_00080.
- L-Arginine <=> 5-Guanidino-2-oxopentanoate. L-Arginine + Pyruvate <=> 5-Guanidino-2-oxopentanoate + L-Alanine (R08197, EC 2.6.1.84). Catalysed by arginine:pyruvate transaminase: QDY63_06260.
- Indole <=> L-Tryptophan. L-Serine + Indole <=> L-Tryptophan + H2O (R00674, EC 4.2.1.20). Catalysed by tryptophan synthase alpha chain: trpA; tryptophan synthase beta chain: trpB.
- 3-Dehydroshikimate <=> Shikimate. Shikimate + PQQ <=> 3-Dehydroshikimate + PQQH2 (R02415, EC 1.1.5.8). Catalysed by quinate dehydrogenase (quinone): QDY63_15460.
- 3-Dehydroshikimate <=> Shikimate. Shikimate + NAD+ <=> 3-Dehydroshikimate + NADH + H+ (R06847, EC 1.1.1.24). Catalysed by quinate/shikimate dehydrogenase (NAD+): QDY63_25605.
- Pyridoxal phosphate <=> Pyridoxamine phosphate. Pyridoxamine phosphate + H2O + Oxygen <=> Pyridoxal phosphate + Ammonia + Hydrogen peroxide (R00277, EC 1.4.3.5). Catalysed by pyridoxamine 5'-phosphate oxidase: pdxH.
- Pyridoxamine phosphate <=> Pyridoxamine. ATP + Pyridoxamine <=> ADP + Pyridoxamine phosphate (R02493, EC 2.7.1.35). Catalysed by pyridoxine kinase: pdxY.
- D-Gluconic acid <=> D-Glucono-1,5-lactone. D-Glucono-1,5-lactone + H2O <=> D-Gluconic acid (R01519, EC 3.1.1.17). Catalysed by gluconolactonase: QDY63_21300.
- D-Glucono-1,5-lactone <=> D-Glucose. D-Glucose + Ubiquinone <=> D-Glucono-1,5-lactone + Ubiquinol (R06620, EC 1.1.5.2). Catalysed by quinoprotein glucose dehydrogenase: QDY63_23840.
- D-Gluconic acid <=> 6-Phospho-D-gluconate. ATP + D-Gluconic acid <=> ADP + 6-Phospho-D-gluconate (R01737, EC 2.7.1.12). Catalysed by gluconokinase: QDY63_22205.
- O-Phospho-L-serine <=> L-Cysteine. O-Phospho-L-serine + Hydrogen sulfide <=> L-Cysteine + Orthophosphate (R07274, EC 2.5.1.47). Catalysed by cysteine synthase: QDY63_21150.
- Thymine <=> Thymidine. Thymidine + Orthophosphate <=> Thymine + 2-Deoxy-D-ribose 1-phosphate (R01570, EC 2.4.2.2). Catalysed by purine/pyrimidine-nucleoside phosphorylase: QDY63_19420.
- dTTP <=> dTMP. dTTP + H2O <=> dTMP + Diphosphate (R11323, EC 3.6.1.9, 3.6.1.-). Catalysed by nucleoside triphosphate diphosphatase: mazG; nucleoside triphosphate pyrophosphatase: QDY63_24735.
- dTMP <=> Thymine. dTMP + H2O <=> Thymine + 2-Deoxy-D-ribose 1-phosphate (R12956, EC 3.2.2.10). Catalysed by pyrimidine/purine-5'-nucleotide nucleosidase: ppnN.
- Thymidine <=> dTMP. dTMP + H2O <=> Thymidine + Orthophosphate (R01569, EC 3.1.3.5). Catalysed by 5'-nucleotidase: QDY63_19680; 5'/3'-nucleotidase: surE.
- 7,8-Diaminononanoate <=> 8-Amino-7-(carboxyamino)nonanoate. 7,8-Diaminononanoate + CO2 <=> 8-Amino-7-(carboxyamino)nonanoate (R12933, EC 6.3.3.3). Catalysed by dethiobiotin synthetase: bioD.
- Pimeloyl-CoA <=> 6-Carboxyhex-2-enoyl-CoA. Pimeloyl-CoA + NAD+ <=> 6-Carboxyhex-2-enoyl-CoA + NADH + H+ (R05311, EC 1.3.1.62). Catalysed by pimeloyl-CoA dehydrogenase large subunit: QDY63_08220; pimeloyl-CoA dehydrogenase small subunit: QDY63_08225.
- 3-Hydroxypimeloyl-CoA <=> 3-Oxopimeloyl-CoA. 3-Hydroxypimeloyl-CoA + NAD+ <=> 3-Oxopimeloyl-CoA + NADH + H+ (R05305, EC 1.1.1.35). Catalysed by 3-hydroxyacyl-CoA dehydrogenase / enoyl-CoA hydratase / 3-hydroxybutyryl-CoA epimerase: QDY63_21380; 3-hydroxyacyl-CoA dehydrogenase / enoyl-CoA hydratase / 3-hydroxybutyryl-CoA epimerase / enoyl-CoA isomerase: fadB; 3-hydroxyacyl-CoA dehydrogenase: QDY63_08215.
- 3-Oxopimeloyl-CoA <=> Glutaryl-CoA. 3-Oxopimeloyl-CoA + CoA <=> Glutaryl-CoA + Acetyl-CoA (R05586, EC 2.3.1.16). Catalysed by acetyl-CoA acyltransferase: QDY63_08265, QDY63_20120, fadA.
- Biotin <=> Biotinyl-5'-AMP. ATP + Biotin <=> Diphosphate + Biotinyl-5'-AMP (R01074, EC 6.3.4.15). Catalysed by BirA family transcriptional regulator, biotin operon repressor / biotin---[acetyl-CoA-carboxylase] ligase: birA (QDY63_26825).
- Biotinyl-5'-AMP <=> Holo-[carboxylase]. Biotinyl-5'-AMP + Apo-[carboxylase] <=> AMP + Holo-[carboxylase] (R05145, EC 6.3.4.15). Catalysed by BirA family transcriptional regulator, biotin operon repressor / biotin---[acetyl-CoA-carboxylase] ligase: birA.
- (S)-Allantoin <=> (R)(-)-Allantoin (R03925, EC 5.1.99.3). Catalysed by allantoin racemase: QDY63_21245.
- (S)-Ureidoglycolate <=> Urea. (S)-Ureidoglycolate <=> Glyoxylate + Urea (R00776, EC 4.3.2.3). Catalysed by ureidoglycolate lyase: QDY63_20315.
- Urea <=> HCO3-. Urea + 2 H2O <=> HCO3- + 2 Ammonia (R13420, EC 3.5.1.5). Catalysed by urease subunit alpha: ureC (QDY63_04225); urease subunit beta: QDY63_04230; urease subunit gamma: QDY63_04245.
- HCO3- <=> CO2. HCO3- + H+ <=> CO2 + H2O (R10092, EC 4.2.1.1). Catalysed by carbonic anhydrase: QDY63_01635, can (QDY63_05470), QDY63_08370.
- alpha-Maltose 1-phosphate <=> Amylose. alpha-Maltose 1-phosphate + Amylose(n) <=> Orthophosphate + Amylose(n+2) (R09994, EC 2.4.99.16). Catalysed by starch synthase (maltosyl-transferring): QDY63_15950.
- Starch <=> Dextrin. Starch <=> Dextrin + Maltose (R02112, EC 3.2.1.1). Catalysed by maltose alpha-D-glucosyltransferase / alpha-amylase: treS (QDY63_15955).
- Maltodextrin <=> Maltose. Maltodextrin + H2O <=> Maltose (R11262, EC 3.2.1.1). Catalysed by maltose alpha-D-glucosyltransferase / alpha-amylase: treS.
- Maltose <=> alpha,alpha-Trehalose (R01557, EC 5.4.99.16). Catalysed by maltose alpha-D-glucosyltransferase / alpha-amylase: treS.
- Maltose <=> D-Glucose. Amylose + n D-Glucose <=> n Maltose (R05196, EC 2.4.1.25). Catalysed by 4-alpha-glucanotransferase: malQ.
- S-Adenosyl-L-homocysteine <=> S-Inosyl-L-homocysteine. S-Adenosyl-L-homocysteine + H2O <=> S-Inosyl-L-homocysteine + Ammonia (R00193, EC 3.5.4.28). Catalysed by 5-methylthioadenosine/S-adenosylhomocysteine deaminase: QDY63_20005.
- Tetrahydrobiopterin <=> 4a-Hydroxytetrahydrobiopterin. L-Phenylalanine + Tetrahydrobiopterin + Oxygen <=> L-Tyrosine + 4a-Hydroxytetrahydrobiopterin (R07211, EC 1.14.16.1). Catalysed by phenylalanine-4-hydroxylase: phhA.
- 4a-Hydroxytetrahydrobiopterin <=> Dihydrobiopterin. 4a-Hydroxytetrahydrobiopterin <=> Dihydrobiopterin + H2O (R04734, EC 4.2.1.96). Catalysed by 4a-hydroxytetrahydrobiopterin dehydratase: QDY63_08945.
- Tetrahydrobiopterin <=> 7,8-Dihydrobiopterin. Tetrahydrobiopterin + NADP+ <=> 7,8-Dihydrobiopterin + NADPH + H+ (R11765, EC 1.5.1.3). Catalysed by dihydrofolate reductase: QDY63_28335.
- L-Ornithine <=> L-Proline. L-Ornithine <=> L-Proline + Ammonia (R00671, EC 4.3.1.12). Catalysed by ornithine cyclodeaminase: QDY63_12565.
- O-Acetyl-L-serine <=> S-Sulfo-L-cysteine. O-Acetyl-L-serine + Thiosulfate <=> S-Sulfo-L-cysteine + Acetate (R03132, EC 2.5.1.144). Catalysed by S-sulfo-L-cysteine synthase (O-acetyl-L-serine-dependent): cysM (QDY63_08715).
- Naringenin <=> Naringenin 7-O-beta-D-glucoside. Naringenin 7-O-beta-D-glucoside + H2O <=> Naringenin + beta-D-Glucose (R13081, EC 3.2.1.21). Catalysed by beta-glucosidase: bglX.
- (S)-4-Hydroxymandelonitrile <=> Dhurrin. Dhurrin + H2O <=> (S)-4-Hydroxymandelonitrile + beta-D-Glucose (R10035, EC 3.2.1.21). Catalysed by beta-glucosidase: bglX.
- Galactosylceramide <=> Sulfatide. Sulfatide + H2O <=> Galactosylceramide + Sulfate (R04856, EC 3.1.6.1). Catalysed by arylsulfatase: QDY63_15140.
- Reduced FMN <=> FMN. Reduced FMN + NADP+ <=> FMN + NADPH + H+ (R05706, EC 1.5.1.38). Catalysed by FMN reductase: ssuE.
- Reduced FMN <=> Dimethylbenzimidazole. Reduced FMN + Oxygen <=> Dimethylbenzimidazole + D-Erythrose 4-phosphate + H2O (R09083, EC 1.13.11.79). Catalysed by 5,6-dimethylbenzimidazole synthase: bluB (QDY63_08800).
- Reduced FMN <=> Prenylated FMNH2. Dimethylallyl phosphate + Reduced FMN <=> Prenylated FMNH2 + Orthophosphate (R11225, EC 2.5.1.129). Catalysed by flavin prenyltransferase: ubiX.
- 2-Hydroxyhepta-2,4-dienedioate <=> 2,4-Dihydroxyhept-2-enedioate. 2-Hydroxyhepta-2,4-dienedioate + H2O <=> 2,4-Dihydroxyhept-2-enedioate (R06897, EC 4.2.1.-). Catalysed by 2-oxo-hept-3-ene-1,7-dioate hydratase: hpaH (QDY63_11660).
- 2-Oxohept-3-enedioate <=> 2,4-Dihydroxyhept-2-enedioate. 2-Oxohept-3-enedioate + H2O <=> 2,4-Dihydroxyhept-2-enedioate (R04132, EC 4.2.1.-). Catalysed by 2-oxo-hept-3-ene-1,7-dioate hydratase: hpaH.
- L-Ribulose 5-phosphate <=> L-Ribulose. ATP + L-Ribulose <=> ADP + L-Ribulose 5-phosphate (R02439, EC 2.7.1.16). Catalysed by ribulokinase: QDY63_11780.
- Formaldehyde <=> Formate. Formaldehyde + NAD+ + H2O <=> Formate + NADH + H+ (R00604, EC 1.2.1.46). Catalysed by glutathione-independent formaldehyde dehydrogenase: fdhA (QDY63_27555).
- S-(Hydroxymethyl)glutathione <=> S-Formylglutathione. S-(Hydroxymethyl)glutathione + NAD+ <=> S-Formylglutathione + NADH + H+ (R06983, EC 1.1.1.284). Catalysed by S-(hydroxymethyl)glutathione dehydrogenase / alcohol dehydrogenase: QDY63_07335.
- S-Formylglutathione <=> Formate. S-Formylglutathione + H2O <=> Formate + Glutathione (R00527, EC 3.1.2.12). Catalysed by S-formylglutathione hydrolase: fghA (QDY63_07340).
- 5,6,7,8-Tetrahydromethanopterin + Formaldehyde <=> 5,10-Methylenetetrahydromethanopterin. 5,6,7,8-Tetrahydromethanopterin + Formaldehyde <=> 5,10-Methylenetetrahydromethanopterin + H2O (R08058, EC 4.2.1.147). Catalysed by 5,6,7,8-tetrahydromethanopterin hydro-lyase: fae (QDY63_14165).
- D-Galacturonate <=> D-Galactaro-1,5-lactone. D-Galacturonate + NAD+ <=> D-Galactaro-1,5-lactone + NADH + H+ (R10841, EC 1.1.1.203). Catalysed by uronate dehydrogenase: QDY63_22220.
- Molybdoenzyme molybdenum cofactor <=> Guanylyl molybdenum cofactor. Molybdoenzyme molybdenum cofactor + GTP <=> Guanylyl molybdenum cofactor + Diphosphate (R11581, EC 2.7.7.77). Catalysed by molybdenum cofactor guanylyltransferase: mobA (QDY63_19465).
- Molybdoenzyme molybdenum cofactor <=> Cytidylyl molybdenum cofactor. Molybdoenzyme molybdenum cofactor + CTP <=> Cytidylyl molybdenum cofactor + Diphosphate (R11582, EC 2.7.7.76). Catalysed by molybdenum cofactor cytidylyltransferase: QDY63_21605.
- 5-Oxoproline <=> L-Glutamate. ATP + 5-Oxoproline + 2 H2O <=> ADP + Orthophosphate + L-Glutamate (R00251, EC 3.5.2.9). Catalysed by 5-oxoprolinase (ATP-hydrolysing) subunit A: QDY63_08470, QDY63_22120; 5-oxoprolinase (ATP-hydrolysing) subunit B: QDY63_08475; 5-oxoprolinase (ATP-hydrolysing) subunit C: QDY63_08480.
- Propanoate <=> Propanoyl-CoA. ATP + Propanoate + CoA <=> AMP + Diphosphate + Propanoyl-CoA (R00925, EC 6.2.1.1). Catalysed by acetyl-CoA synthetase: acs, QDY63_15255.
- myo-Inositol 4-phosphate <=> myo-Inositol. myo-Inositol 4-phosphate + H2O <=> myo-Inositol + Orthophosphate (R01186, EC 3.1.3.25). Catalysed by myo-inositol-1(or 4)-monophosphatase: suhB.
- Glycerone <=> Glycerone phosphate. Phosphoenolpyruvate + Glycerone <=> Pyruvate + Glycerone phosphate (R01012, EC 2.7.1.121). Catalysed by phosphoenolpyruvate---glycerone phosphotransferase subunit DhaK: QDY63_17680; phosphoenolpyruvate---glycerone phosphotransferase subunit DhaL: dhaL (QDY63_17685).
- Agmatine <=> N-Carbamoylputrescine. Agmatine + H2O <=> N-Carbamoylputrescine + Ammonia (R01416, EC 3.5.3.12). Catalysed by agmatine deiminase: aguA (QDY63_02720), QDY63_10075, QDY63_10090.
- N-Carbamoylputrescine <=> Putrescine. N-Carbamoylputrescine + H2O <=> Putrescine + CO2 + Ammonia (R01152, EC 3.5.1.53). Catalysed by N-carbamoylputrescine amidase: aguB (QDY63_02715), aguB (QDY63_10080).
- 4-Aminobutyraldehyde <=> 4-Aminobutanoate. 4-Aminobutyraldehyde + NADP+ + H2O <=> 4-Aminobutanoate + NADPH + H+ (R01986, EC 1.2.1.3). Catalysed by aldehyde dehydrogenase (NAD+): QDY63_15590, QDY63_19140.
- 4-Aminobutyraldehyde <=> 4-Aminobutanoate. 4-Aminobutyraldehyde + NAD+ + H2O <=> 4-Aminobutanoate + NADH + H+ (R02549, EC 1.2.1.3, 1.2.1.-). Catalysed by aldehyde dehydrogenase (NAD+): QDY63_15590, QDY63_19140; 4-guanidinobutyraldehyde dehydrogenase / NAD-dependent aldehyde dehydrogenase: QDY63_00080.
- Putrescine <=> 4-Aminobutyraldehyde. Putrescine + Pyruvate <=> 4-Aminobutyraldehyde + L-Alanine (R08714, EC 2.6.1.113). Catalysed by putrescine---pyruvate transaminase: QDY63_28555.
- Carboxyspermidine <=> Spermidine. Carboxyspermidine <=> Spermidine + CO2 (R09081, EC 4.1.1.96). Catalysed by carboxynorspermidine decarboxylase: QDY63_13270.
- 5-Hydroxy-N-formylkynurenine <=> 5-Hydroxykynurenine. 5-Hydroxy-N-formylkynurenine + H2O <=> 5-Hydroxykynurenine + Formate (R04911, EC 3.5.1.9). Catalysed by arylformamidase: kynB.
- 3,4-Dihydroxymandelaldehyde <=> 3,4-Dihydroxyphenylethyleneglycol. 3,4-Dihydroxyphenylethyleneglycol + NAD+ <=> 3,4-Dihydroxymandelaldehyde + NADH + H+ (R04880, EC 1.1.1.1). Catalysed by S-(hydroxymethyl)glutathione dehydrogenase / alcohol dehydrogenase: QDY63_07335; alcohol dehydrogenase: yiaY (QDY63_07880).
- Creatinine <=> Creatine. Creatinine + H2O <=> Creatine (R01884, EC 3.5.2.10). Catalysed by creatinine amidohydrolase: QDY63_13310.
- Creatinine <=> N-Methylhydantoin. Creatinine + H2O <=> N-Methylhydantoin + Ammonia (R02922, EC 3.5.4.21). Catalysed by cytosine/creatinine deaminase: codA.
- L-Glutamate 5-semialdehyde <=> L-Glutamate. L-Glutamate 5-semialdehyde + NAD+ + H2O <=> L-Glutamate + NADH + H+ (R00245, EC 1.2.1.88). Catalysed by RHH-type transcriptional regulator, proline utilization regulon repressor / proline dehydrogenase / delta 1-pyrroline-5-carboxylate dehydrogenase: putA.
- 3'-Phosphoadenylyl sulfate <=> Adenylyl sulfate. 3'-Phosphoadenylyl sulfate + H2O <=> Adenylyl sulfate + Orthophosphate (R00508, EC 3.1.3.7). Catalysed by 3'(2'), 5'-bisphosphate nucleotidase: cysQ (QDY63_02675).
- sn-Glycerol 3-phosphate <=> Glycerone phosphate. sn-Glycerol 3-phosphate + NAD+ <=> Glycerone phosphate + NADH + H+ (R00842, EC 1.1.1.94). Catalysed by glycerol-3-phosphate dehydrogenase (NAD(P)+): QDY63_09605.
- sn-Glycerol 3-phosphate <=> Glycerone phosphate. sn-Glycerol 3-phosphate + NADP+ <=> Glycerone phosphate + NADPH + H+ (R00844, EC 1.1.1.94). Catalysed by glycerol-3-phosphate dehydrogenase (NAD(P)+): QDY63_09605.
- sn-Glycerol 3-phosphate <=> Glycerol. ATP + Glycerol <=> ADP + sn-Glycerol 3-phosphate (R00847, EC 2.7.1.30). Catalysed by glycerol kinase: QDY63_13215, QDY63_14325, glpK (QDY63_23555).
- sn-Glycerol 3-phosphate <=> Glycerone phosphate. sn-Glycerol 3-phosphate + FAD <=> Glycerone phosphate + FADH2 (R00848, EC 1.1.5.3). Catalysed by glycerol-3-phosphate dehydrogenase: QDY63_14315, glpD (QDY63_23565), QDY63_26130.
- sn-Glycerol 3-phosphate <=> 1-Acyl-sn-glycerol 3-phosphate. Acyl phosphate + sn-Glycerol 3-phosphate <=> 1-Acyl-sn-glycerol 3-phosphate + Orthophosphate (R12241, EC 2.3.1.275). Catalysed by acyl phosphate:glycerol-3-phosphate acyltransferase: plsY (QDY63_27080).
- Acylglycerone phosphate <=> O-Alkylglycerone phosphate. Acylglycerone phosphate + Long-chain alcohol <=> O-Alkylglycerone phosphate + Long-chain acid anion (R04311, EC 2.5.1.26). Catalysed by alkyldihydroxyacetonephosphate synthase: QDY63_26135.
- 1,2-Diacyl-sn-glycerol <=> Phosphatidate. ATP + 1,2-Diacyl-sn-glycerol <=> ADP + Phosphatidate (R02240, EC 2.7.1.107). Catalysed by diacylglycerol kinase (ATP): QDY63_23285.
- N-Acetyl-D-glucosamine 6-phosphate <=> D-Glucosamine 6-phosphate. N-Acetyl-D-glucosamine 6-phosphate + H2O <=> D-Glucosamine 6-phosphate + Acetate (R02059, EC 3.5.1.25). Catalysed by N-acetylglucosamine-6-phosphate deacetylase: nagA (QDY63_06790).
- 3-(Methylthio)propanoate <=> 1,2-Dihydroxy-5-(methylthio)pent-1-en-3-one. 1,2-Dihydroxy-5-(methylthio)pent-1-en-3-one + Oxygen <=> 3-(Methylthio)propanoate + Formate + CO (R07363, EC 1.13.11.53). Catalysed by 1,2-dihydroxy-3-keto-5-methylthiopentene dioxygenase: QDY63_20210.
- Ethanolamine <=> Acetaldehyde. Ethanolamine <=> Acetaldehyde + Ammonia (R00749, EC 4.3.1.7). Catalysed by ethanolamine ammonia-lyase large subunit: QDY63_26020; ethanolamine ammonia-lyase small subunit: eutC (QDY63_26025).
- CDP-diacylglycerol <=> Phosphatidylglycerophosphate. CDP-diacylglycerol + sn-Glycerol 3-phosphate <=> CMP + Phosphatidylglycerophosphate (R01801, EC 2.7.8.5). Catalysed by CDP-diacylglycerol---glycerol-3-phosphate 3-phosphatidyltransferase: pgsA (QDY63_17500).
- Cardiolipin <=> Phosphatidylglycerol. 2 Phosphatidylglycerol <=> Cardiolipin + Glycerol (R07390, EC 2.7.8.-). Catalysed by cardiolipin synthase A/B: cls (QDY63_00775), QDY63_07810.
- Cardiolipin <=> Phosphatidylglycerol. Phosphatidylglycerol + Phosphatidylethanolamine <=> Cardiolipin + Ethanolamine (R11062, EC 2.7.8.-). Catalysed by cardiolipin synthase C: family.
- D-Glucose 6-phosphate <=> D-Glucose. ATP + D-Glucose <=> ADP + D-Glucose 6-phosphate (R00299, EC 2.7.1.2). Catalysed by glucokinase: QDY63_23045.
- D-Glucose 6-phosphate <=> D-Fructose 6-phosphate (R00771, EC 5.3.1.9). Catalysed by glucose-6-phosphate isomerase: pgi.
- Glutathione <=> Cys-Gly. Glutathione + H2O <=> Cys-Gly + L-Glutamate (R00494, EC 3.4.19.13). Catalysed by gamma-glutamyltranspeptidase / glutathione hydrolase: ggt (QDY63_05570), ggt (QDY63_13755).
- Cys-Gly <=> Glycine + L-Cysteine. Cys-Gly + H2O <=> L-Cysteine + Glycine (R00899, EC 3.4.11.1, 3.4.11.2). Catalysed by leucyl aminopeptidase: QDY63_23970; aminopeptidase N: pepN (QDY63_16440).
- Glutathione <=> (5-L-Glutamyl)-L-amino acid. Glutathione + L-Amino acid <=> Cys-Gly + (5-L-Glutamyl)-L-amino acid (R01262, EC 2.3.2.2). Catalysed by gamma-glutamyltranspeptidase / glutathione hydrolase: ggt.
- Glutathione <=> R-S-Glutathione. RX + Glutathione <=> Halide + R-S-Glutathione (R03522, EC 2.5.1.18). Catalysed by glutathione S-transferase: QDY63_09815, QDY63_10165, yfcF (QDY63_13300), QDY63_20265, QDY63_22215, QDY63_28990.
- R-S-Glutathione <=> R-S-Cysteinylglycine. R-S-Glutathione + H2O <=> R-S-Cysteinylglycine + L-Glutamate (R03916, EC 2.3.2.2). Catalysed by gamma-glutamyltranspeptidase / glutathione hydrolase: ggt.
- R-S-Cysteinylglycine <=> S-Substituted L-cysteine. R-S-Cysteinylglycine + H2O <=> S-Substituted L-cysteine + Glycine (R04951, EC 3.4.11.1, 3.4.11.2). Catalysed by leucyl aminopeptidase: QDY63_23970; aminopeptidase N: pepN.
- Glutathione disulfide <=> Glutathione. 2 Glutathione + NADP+ <=> Glutathione disulfide + NADPH + H+ (R00115, EC 1.8.1.7). Catalysed by glutathione reductase (NADPH): gorA (QDY63_14565).
- Glutathione <=> 5-Oxoproline + Cys-Gly. Glutathione <=> Cys-Gly + 5-Oxoproline (R11861, EC 4.3.2.7). Catalysed by glutathione-specific gamma-glutamylcyclotransferase: QDY63_28785.
- Glutathione disulfide <=> Glutathione. Hydrogen peroxide + 2 Glutathione <=> Glutathione disulfide + 2 H2O (R00274, EC 1.11.1.9). Catalysed by glutathione peroxidase: QDY63_05930, QDY63_08850, QDY63_19560.
- L-Fuculose 1-phosphate <=> Glycerone phosphate. L-Fuculose 1-phosphate <=> Glycerone phosphate + (S)-Lactaldehyde (R02262, EC 4.1.2.17). Catalysed by L-fuculose-phosphate aldolase: QDY63_07865.
- L-Fucono-1,5-lactone <=> L-Fuconate. L-Fucono-1,5-lactone + H2O <=> L-Fuconate (R10689, EC 3.1.1.120). Catalysed by L-fucono-1,5-lactonase: QDY63_16880.
- Nitroalkane <=> Nitrite. Ethylnitronate + Oxygen + Reduced FMN <=> Acetaldehyde + Nitrite + FMN + H2O (R00025, EC 1.13.12.16). Catalysed by nitronate monooxygenase: QDY63_08290, QDY63_14505, QDY63_26885.
- Peptide <=> L-Proline. Peptide + H2O <=> L-Proline + Peptide (R00135, EC 3.4.11.5). Catalysed by proline iminopeptidase: pip (QDY63_03185).
- (R)-Malate <=> Pyruvate. (R)-Malate + NAD+ <=> Pyruvate + CO2 + NADH + H+ (R00215, EC 1.1.1.83). Catalysed by tartrate dehydrogenase/decarboxylase / D-malate dehydrogenase: QDY63_19135.
- 4-Hydroxy-2-oxoglutarate <=> Glyoxylate. 4-Hydroxy-2-oxoglutarate <=> Pyruvate + Glyoxylate (R00470, EC 4.1.3.42). Catalysed by 2-dehydro-3-deoxyphosphogluconate aldolase / (4S)-4-hydroxy-2-oxoglutarate aldolase: QDY63_22300.
- L-Asparagine <=> L-Aspartate. L-Asparagine + H2O <=> L-Aspartate + Ammonia (R00485, EC 3.5.1.1, 3.5.1.38). Catalysed by L-asparaginase: QDY63_00535; glutamin-(asparagin-)ase: QDY63_10630.
- Nitrile <=> Ammonia. Nitrile + 2 H2O <=> Carboxylate + Ammonia (R00540, EC 3.5.5.1). Catalysed by nitrilase: QDY63_18215.
- L-Asparagine <=> L-Aspartate. ATP + L-Aspartate + L-Glutamine + H2O <=> AMP + Diphosphate + L-Asparagine + L-Glutamate (R00578, EC 6.3.5.4). Catalysed by asparagine synthase (glutamine-hydrolysing): asnB (QDY63_02900), QDY63_20140.
- ITP <=> IMP. ITP + H2O <=> IMP + Diphosphate (R00720, EC 3.6.1.66). Catalysed by XTP/dITP diphosphohydrolase: rdgB; nucleoside triphosphate diphosphatase: mazG.
- ITP <=> IDP. ATP + IDP <=> ADP + ITP (R00722, EC 2.7.4.6). Catalysed by nucleoside-diphosphate kinase: ndk.
- Ethanol <=> Acetaldehyde. Ethanol + NADP+ <=> Acetaldehyde + NADPH + H+ (R00746, EC 1.1.1.2). Catalysed by alcohol dehydrogenase (NADP+): QDY63_21475.
- Ethanol <=> Acetaldehyde. Ethanol + NAD+ <=> Acetaldehyde + NADH + H+ (R00754, EC 1.1.1.1). Catalysed by S-(hydroxymethyl)glutathione dehydrogenase / alcohol dehydrogenase: QDY63_07335; alcohol dehydrogenase: yiaY.
- Mannitol <=> D-Fructose. Mannitol + NAD+ <=> D-Fructose + NADH + H+ (R00868, EC 1.1.1.67). Catalysed by mannitol 2-dehydrogenase: QDY63_15835.
- D-Ribose <=> D-Ribose 5-phosphate. ATP + D-Ribose <=> ADP + D-Ribose 5-phosphate (R01051, EC 2.7.1.15). Catalysed by ribokinase: rbsK (QDY63_10655).
